Lactobacillus parabuchneri strain FAM21834 (Tjmoutinho/Lactobacillus): Benzoate degradation
Organism: Lentilactobacillus parabuchneri
3 reactions and 4 genes.
The model file names no subsystems; reactions are grouped by the subsystem or pathway that their identifiers have in BiGG, VMH, KEGG or MetaCyc, so a group may be only a fragment of its pathway.

1. (S)-3-Hydroxybutanoyl-CoA:NADP+ oxidoreductase (rxn01452_c), EC 1.1.1.157
   NADP + (S)-3-Hydroxybutyryl-CoA <-> NADPH + H+ + Acetoacetyl-CoA  (cytosol)
   Genes: (152331_._20_._peg_._1135 or 152331_._20_._peg_._1887 or 152331_._20_._peg_._911) or (152331_._20_._peg_._1135 or 152331_._20_._peg_._1887 or 152331_._20_._peg_._911)

2. 4-Carboxymuconolactone carboxy-lyase (rxn02483_c), EC 4.1.1.44
   H+ + 4-Carboxymuconolactone -> CO2 + 3-oxoadipate-enol-lactone  (cytosol)
   Genes: 152331_._20_._peg_._1610

3. 4-hydroxybenzoate,NADPH:oxygen oxidoreductase (1-hydroxylating, decarboxylating) (rxn00963_c), EC 1.14.13.64
   H2O + NADP + CO2 + Quinol -> NADPH + O2 + 2 H+ + 4-Hydroxybenzoate  (cytosol)

Genes: 152331_._20_._peg_._1135, 152331_._20_._peg_._1887, 152331_._20_._peg_._911, 152331_._20_._peg_._1610